Published model iAbaylyiV4: superpathway of methylglyoxal degradation
Organism: Acinetobacter baylyi ADP1
3 reactions and 3 genes.
The model file names no subsystems; reactions are grouped by the subsystem or pathway that their identifiers have in BiGG, VMH, KEGG or MetaCyc, so a group may be only a fragment of its pathway.

- d-lactate + fad => fadh2 + pyruvate in the cytosol. d-lactate dehydrogenase, fad, encoded by dld.
- reduced glutathione + methylglyoxal <=> s-lactoyl-glutathione in the cytosol. lactoylglutathione lyase, encoded by gloA.
- s-lactoyl-glutathione + h2o <=> d-lactate + reduced glutathione in the cytosol. hydroxyacylglutathione hydrolase, encoded by gloB.

Genes: dld, gloA, gloB